A KEGG organism pathway
Organism: Lactococcus lactis subsp. lactis IO-1 (Prokaryotes > Bacteria > Bacilli > Lactococcus)
Genes are placed on KEGG's reference pathway by orthology. The organism may not use every step.

Genes:
* yffD (lilo_0450): diadenosine 5',5'''-P1,P4-tetraphosphate hydrolase [K08311; EC 3.6.1.-]
* enoB (lilo_0231): 2-phosphoglycerate dehydratase [K01689; EC 4.2.1.11]
* enoA (lilo_0526): enolase [K01689; EC 4.2.1.11]
* pnpA (lilo_1859): polyribonucleotide nucleotidyltransferase [K00962; EC 2.7.7.8]
* vacB1 (lilo_0891): ribonuclease [K12573; EC 3.1.13.1]
* vacB2 (lilo_1093): ribonuclease [K12573; EC 3.1.13.1]
* rheA (lilo_0317): ATP-dependent RNA helicase [K05592; EC 5.6.2.7]
* recQ (lilo_1791): ATP-dependent DNA helicase RecQ [K03654; EC 5.6.2.4]
* ytgF (lilo_1903): hypothetical protein [K18682; EC 3.1.-.-]
* yciH (lilo_0244): hypothetical protein [K12574; EC 3.1.-.-]
* yqgA (lilo_1542): hypothetical protein [K12574; EC 3.1.-.-]
* pfk (lilo_1307): 6-phosphofructokinase [K00850; EC 2.7.1.11]
* dnaK (lilo_0903): DnaK protein [K04043]
* groEL (lilo_0357): 60 KD chaperonin [K04077; EC 5.6.1.7]

Name of this pathway: RNA degradation - Lactococcus lactis subsp. lactis IO-1
KEGG pathway lls03018
Class: Genetic Information Processing > Folding, sorting and degradation

The correct processing, quality control and turnover of cellular RNA molecules are critical to many aspects in the expression of genetic information. In eukaryotes, two major pathways of mRNA decay exist and both pathways are initiated by poly(A) shortening of the mRNA. In the 5' to 3' pathway, this is followed by decapping which then permits the 5' to 3' exonucleolytic degradation of transcripts. In the 3' to 5' pathway, the exosome, a large multisubunit complex, plays a key role. The exosome exists in archaeal cells, too. In bacteria, endoribonuclease E, a key enzyme involved in RNA decay and processing, organizes a protein complex called degradosome. RNase E or R interacts with the phosphate-dependent exoribonuclease polynucleotide phosphorylase, DEAD-box helicases, and additional factors in the RNA-degrading complex.
